Pathway: Nicotinate and nicotinamide metabolism - Mycobacterium leprae Br4923
KEGG pathway mlb00760
Organism: Mycobacterium leprae Br4923 (Prokaryotes > Bacteria > Actinomycetota > Mycobacterium)
The steps and any description are KEGG's general ones. This genome's genes are matched to them by orthology.
Only part of this genome's gene assignments is listed here.
Class: Metabolism > Metabolism of cofactors and vitamins

NAD biosynthesis, aspartate => quinolinate => NAD (module M00115, complete in this genome)
(1) L-Aspartate => Iminoaspartate. L-Aspartate + Oxygen <=> Iminoaspartate + Hydrogen peroxide (R00481, EC 1.4.3.16). Catalysed by L-aspartate oxidase: nadB (MLBr01226).
(2) Iminoaspartate => Quinolinate. Quinolinate + 2 H2O + Orthophosphate <=> Iminoaspartate + Glycerone phosphate (R04292, EC 2.5.1.72). Catalysed by quinolinate synthase: nadA (MLBr01225).
(3) Quinolinate => Nicotinate D-ribonucleotide. Nicotinate D-ribonucleotide + Diphosphate + CO2 <=> Quinolinate + 5-Phospho-alpha-D-ribose 1-diphosphate (R03348, EC 2.4.2.19). Catalysed by nicotinate-nucleotide pyrophosphorylase (carboxylating): nadC (MLBr01227).
(4) Nicotinate D-ribonucleotide <=> Deamino-NAD+. ATP + Nicotinate D-ribonucleotide <=> Diphosphate + Deamino-NAD+ (R03005, EC 2.7.7.18). Catalysed by nicotinate-nucleotide adenylyltransferase: MLBr01454.
(5) Deamino-NAD+ => NAD+. ATP + Deamino-NAD+ + L-Glutamine + H2O <=> AMP + Diphosphate + NAD+ + L-Glutamate (R00257, EC 6.3.5.1). Catalysed by NAD+ synthase (glutamine-hydrolysing): MLBr01463.

Further reactions
* Succinate semialdehyde => Succinate. Succinate semialdehyde + NAD+ + H2O <=> Succinate + NADH + H+ (R00713, EC 1.2.1.16). Catalysed by succinate-semialdehyde dehydrogenase / glutarate-semialdehyde dehydrogenase: gabD (MLBr02573).
* Succinate semialdehyde => Succinate. Succinate semialdehyde + NADP+ + H2O <=> Succinate + NADPH + H+ (R00714, EC 1.2.1.16, 1.2.1.79). Catalysed by succinate-semialdehyde dehydrogenase / glutarate-semialdehyde dehydrogenase: gabD.
* Nicotinate D-ribonucleoside <=> Nicotinate. Nicotinate D-ribonucleoside + Orthophosphate <=> Nicotinate + alpha-D-Ribose 1-phosphate + H+ (R02295, EC 2.4.2.1). Catalysed by purine-nucleoside phosphorylase: deoD (MLBr00707).
* Nicotinamide D-ribonucleotide <=> NAD+. ATP + Nicotinamide D-ribonucleotide <=> Diphosphate + NAD+ (R00137, EC 2.7.7.18). Catalysed by nicotinate-nucleotide adenylyltransferase: MLBr01454.
* NAD+ => NADP+. ATP + NAD+ <=> ADP + NADP+ (R00104, EC 2.7.1.23). Catalysed by NAD+ kinase: MLBr01359.
* NAD+ => Nicotinamide. NAD+ + Histone N6-acetyl-L-lysine + H2O <=> Nicotinamide + Histone-L-lysine + O-Acetyl-ADP-ribose + H+ (R10633, EC 2.3.1.286). Catalysed by NAD-dependent protein deacetylase/lipoamidase: MLBr01511.
* NAD+ => Nicotinamide. NAD+ + Protein N6-acetyl-L-lysine + H2O <=> Nicotinamide + Protein lysine + O-Acetyl-ADP-ribose + H+ (R10634, EC 2.3.1.286). Catalysed by NAD-dependent protein deacetylase/lipoamidase: MLBr01511.
* NAD+ <=> NADP+. NADPH + NAD+ + H+ <=> NADP+ + NADH + H+ (R13176, EC 7.1.1.1). Catalysed by proton-translocating NAD(P)+ transhydrogenase subunit alpha: pntAB (MLBr02635), pntAA (MLBr02636); proton-translocating NAD(P)+ transhydrogenase subunit beta: pntB (MLBr02634).
* Nicotinamide-beta-riboside <=> Nicotinamide. Nicotinamide-beta-riboside + Orthophosphate <=> Nicotinamide + alpha-D-Ribose 1-phosphate (R02294, EC 2.4.2.1). Catalysed by purine-nucleoside phosphorylase: deoD.

Modules complete in this genome
* NAD biosynthesis, aspartate => quinolinate => NAD (M00115)
